Valine, leucine, and isoleucine metabolism in Homo sapiens
Subsystem of blankName (QuantitativeBiology/ai-hackathon-humangem), a genome-scale metabolic model of Homo sapiens. It holds 53 reactions and 68 genes.

- AKG + valine -> 3-methyl-2-oxobutyrate + glutamate in the cytosol. L-Valine:2-oxoglutarate aminotransferase (EC 2.6.1.42), encoded by BCAT1.
- 3-methyl-2-oxobutyrate + H+ + NADH <-> NAD+ + 2-Hydroxy-Isovalerate in the cytosol. Formation of 2-Hydroxy-Isovalerate (EC 1.1.1.27), encoded by LDHB or LDHA or LDHC or LDHAL6A or LDHD or LDHAL6B. PMID 1429566. https://www.springer.com/gp/book/9789400957800
- AKG + isoleucine -> 2-oxo-3-methylvalerate + glutamate in the cytosol. L-Leucine:2-oxoglutarate aminotransferase (EC 2.6.1.42), encoded by BCAT1.
- 2-oxo-3-methylvalerate + H+ + NADH <-> NAD+ + 2-Hydroxy-3-Methyl-Valerate in the cytosol. Formation of 2-Hydroxy-3-Methyl-Valerate (EC 1.1.1.27), encoded by LDHB or LDHA or LDHC or LDHAL6A or LDHD or LDHAL6B. PMID 1429566. https://www.springer.com/gp/book/9789400957800
- 2-methyl-3-oxopropanoate + H2O + NAD+ -> 2 H+ + methylmalonate + NADH in the cytosol. (S)-Methylmalonate semialdehyde:NAD+ oxidoreductase (EC 1.2.1.3), encoded by ALDH3A2 or ALDH2 or ALDH1B1 or ALDH9A1 or ALDH7A1. PMID 10947204, 10989432, 1527093, 16683190, 8120000, 8155713, 8634152, 9787093.
- AKG + leucine -> 4-methyl-2-oxopentanoate + glutamate in the cytosol. L-Leucine:2-oxoglutarate aminotransferase (EC 2.6.1.42, 2.6.1.6), encoded by BCAT1.
- 4-methyl-2-oxopentanoate + O2 -> beta-hydroxy-beta-methylbutyrate + CO2 in the cytosol. MAR06924 (EC 1.13.11.-), encoded by ALOXE3 or ALOX12B or IDO2. PMID 11027593, 11027593, 11027593, 11027593.
- 4-methyl-2-oxopentanoate + H+ + NADH <-> alpha-hydroxyisocaproic acid + NAD+ in the cytosol. MAR06925 (EC 1.1.1.-), encoded by HSD17B14 or HSD3B7 or DHRS2 or HTATIP2 or RDH10 or MDH1B or RDH12 or CBR4 or CTBP1 or RDH13 or BDH2 or HSD11B1L or SDR9C7 or SDR16C5 or HSD11B2 or SDR42E2 or SDR42E1 or WWOX or AKR1C1 or ADH5 or AKR1B10 or HSD17B11 or AKR1C4 or HSD17B8 or AKR1B15 or RDH14. PMID 6434570, 6688766.
- 2-methylglutaconic acid + CoA + H+ <-> 2-methylglutaconyl-CoA + H2O in the mitochondria. MAR06927 (EC 6.4.1.4), encoded by MCCC1 and MCCC2. PMID 7059658.
- 2-methylglutaconyl-CoA + ADP + H+ + Pi <-> ATP + HCO3- + tiglyl-CoA in the mitochondria. MAR06926 (EC 6.4.1.4), encoded by MCCC1 and MCCC2. PMID 7059658.
- ATP + HCO3- + propanoyl-CoA -> ADP + H+ + methylmalonyl-CoA + Pi in the mitochondria. propanoyl-CoA:carbon-dioxide ligase (ADP-forming) (EC 6.4.1.3), encoded by PCCB and PCCA. PMID 2740237, 6765947.
- methylmalonyl-CoA -> (R)-methylmalonyl-CoA in the mitochondria. Methylmalonyl-CoA epimerase (EC 5.1.99.1), encoded by MCEE. PMID 11481338, 2862845, 3071715, 13934211, 11481338.
- (R)-methylmalonyl-CoA -> succinyl-CoA in the mitochondria. (R)-Methylmalonyl-CoA CoA-carbonylmutase (EC 5.4.99.2), encoded by MMUT. PMID 2453061, 6124211, 9285782.
- H+ + methylmalonyl-CoA -> CO2 + propanoyl-CoA in the mitochondria. (S)-methylmalonyl-CoA carboxy-lyase (propanoyl-CoA-forming) (EC 4.1.1.9), encoded by MLYCD.
- AMP + H+ + propanoyl-CoA <-> CoA + propinol adenylate in the mitochondria. Propionyladenylate:CoA propionyltransferase (EC 6.2.1.1, 6.2.1.17), encoded by ACSS3 or ACSS2 or ACSS1. PMID 10843999, 1924964, 2009071, 2884217, 7341659.
- H2O + methylmalonyl-CoA <-> CoA + H+ + methylmalonate in the mitochondria. (S)-Methylmalonyl Coenzyme A Hydrolase (EC 3.1.2.17), no gene assigned. PMID 3071714, 6885824.
- CoA + H+ + methylmalonate -> (R)-methylmalonyl-CoA + H2O in the mitochondria. (S)-Methylmalonyl-CoA hydrolase (EC 3.1.2.17, 1.2.1.18), encoded by ALDH6A1. PMID 3071714, 6885824.
- 3-methylcrotonyl-CoA + ATP + HCO3- -> 3-methylglutaconyl-CoA + ADP + H+ + Pi in the mitochondria. 3-Methylcrotonoyl-CoA:carbon-dioxide ligase (ADP-forming) (EC 6.4.1.4), encoded by MCCC1 and MCCC2. PMID 11401427.
- 3-methylglutaconyl-CoA + H2O <-> HMG-CoA in the mitochondria. (S)-3-Hydroxy-3-methylglutaryl-CoA hydro-lyase (trans-3-methylglutaconyl-CoA-forming) (EC 4.2.1.18), encoded by AUH. PMID 3071703.
- 3-methylglutaconyl-CoA + H2O -> CoA + H+ + 3-Methyl-Glutaconate in the mitochondria. Formation of 3-Methyl-Glutaconate, no gene assigned. PMID 7603789. ISBN:9789400957800
- H2O + tiglyl-CoA -> (S)-3-hydroxy-2-methylbutyryl-CoA in the mitochondria. (2S,3S)-3-Hydroxy-2-methylbutanoyl-CoA hydro-liase (EC 4.2.1.17), encoded by ECHS1. PMID 10671535, 12467702.
- (S)-3-hydroxy-2-methylbutyryl-CoA + NAD+ <-> 2-methylacetoacetyl-CoA + H+ + NADH in the mitochondria. (2S,3S)-3-hydroxy-2-methylbutanoyl-CoA:NAD+ oxidoreductase (EC 1.1.1.178, 1.1.1.35), encoded by HSD17B10 or HADH. PMID 10329704, 7639524, 8687463.
- 2-methylacetoacetyl-CoA + CoA -> acetyl-CoA + propanoyl-CoA in the mitochondria. acetyl-CoA:propanoyl-CoA 2-C-acetyltransferase (EC 2.3.1.16), encoded by HADHA and HADHB and ACAA2. PMID 10064897, 1121274, 15043762, 2575092, 6378901, 7958339.
- acetyl-CoA + isoleucine -> CoA + H+ + Acetyl Isoleucine (Chemspider Id: 9964364) in the mitochondria. Acetylation of Isoleucine, no gene assigned. PMID 24816252.
- acetyl-CoA + leucine -> CoA + H+ + N-Acetylleucine in the mitochondria. Acetylation of Leucine, no gene assigned. PMID 24816252.
- (S)-3-hydroxy-2-methylbutyryl-CoA + H2O -> CoA + H+ + 2-Methyl-3-Hydroxy-Butyrate in the mitochondria. Formation of 2-Methyl-3-Hydroxy-Butyrate, no gene assigned. PMID 10755375, 1861461, 8487503. ISBN:9789400957800
- H2O + methacrylyl-CoA -> 3-hydroxyisobutyryl-CoA in the mitochondria. (S)-3-Hydroxyisobutyryl-CoA hydro-lyase (EC 4.2.1.17), encoded by ECHS1. PMID 10671535, 12467702.
- 3-hydroxyisobutyryl-CoA + H2O -> 3-hydroxyisobutyrate + CoA + H+ in the mitochondria. 3-Hydroxy-2-methylpropanoyl-CoA hydrolase (EC 3.1.2.4), encoded by HIBCH. PMID 11580916, 8188708, 8824301.
- 3-hydroxyisobutyrate + NAD+ -> 2-methyl-3-oxopropanoate + H+ + NADH in the mitochondria. 3-Hydroxy-2-methylpropanoate:NAD+ oxidoreductase (EC 1.1.1.31, 1.1.1.35), encoded by HSD17B10 or HIBADH or HADH. PMID 10329704, 10989433, 16466957, 16794601, 6773478, 8313870, 8687463.
- 2-methyl-3-oxopropanoate + CoA + NAD+ -> (R)-methylmalonyl-CoA + H+ + NADH in the mitochondria. MAR03761 (EC 1.2.1.18), encoded by ALDH6A1. PMID 10989432, 2768248.
- 2-methyl-3-oxopropanoate + CoA + NAD+ -> CO2 + NADH + propanoyl-CoA in the mitochondria. 2-Methyl-3-oxopropanoate:NAD+ oxidoreductase (CoA-propanoylating) (EC 1.2.1.27), encoded by ALDH6A1. PMID 10989432, 1527093, 2768248, 8120000.
- 2-methyl-3-oxopropanoate + glutamate <-> AKG + L-3-amino-isobutanoate in the mitochondria. L-3-amino-isobutanoate:2-oxoglutarate aminotransferase (EC 2.6.1.22), encoded by ABAT.
- AKG + valine -> 3-methyl-2-oxobutyrate + glutamate in the mitochondria. L-Valine:2-oxoglutarate aminotransferase (EC 2.6.1.42), encoded by BCAT2. PMID 12234469, 12504794, 8938168, 9681479, 974100.
- 3-methyl-2-oxobutyrate + H+ + thiamin-PP -> CO2 + 2-(2-methyl-1-hydroxypropyl)thiamine diphosphate in the mitochondria. MAR20174 (EC 1.2.4.4), encoded by BCKDHA and BCKDHB. PMID 29752936.
- lipoamide + 2-(2-methyl-1-hydroxypropyl)thiamine diphosphate -> S-(2-methylpropanoyl)-dihydrolipoamide + thiamin-PP in the mitochondria. 3-methyl-2-oxobutanoate:[dihydrolipoyllysine-residue (2-methylpropanoyl)transferase] lipoyllysine 2-oxidoreductase (decarboxylating, acceptor-2-methylpropanoylating) (EC 1.2.4.4), encoded by BCKDHB and DBT and BCKDHA. PMID 11839747, 12387880, 15576032.
- CoA + S-(2-methylpropanoyl)-dihydrolipoamide <-> dihydrolipoamide + isobutyryl-CoA in the mitochondria. 2-methylpropanoyl-CoA:enzyme N6-(dihydrolipoyl)lysine S-(2-methylpropanoyl)transferase (EC 2.3.1.168), encoded by DBT. PMID 9665099, 2699399, 9665099, 2699399.
- 2-oxo-3-methylvalerate + H+ + thiamin-PP -> CO2 + 2-(2-methyl-1-hydroxybutyl)thiamine diphosphate in the mitochondria. MAR20175 (EC 1.2.4.4), encoded by BCKDHA and BCKDHB. PMID 29752936.
- lipoamide + 2-(2-methyl-1-hydroxybutyl)thiamine diphosphate -> S-(2-methylbutanoyl)-dihydrolipoamide + thiamin-PP in the mitochondria. (S)-3-Methyl-2-oxopentanoate:[dihydrolipoyllysine-residue (2-methylpropanoyl)transferase] lipoyllysine 2-oxidoreductase (decarboxylating, acceptor-2-methylpropanoylating) (EC 1.2.4.4), encoded by BCKDHB and DBT and BCKDHA. PMID 11839747, 12387880, 15576032.
- CoA + S-(2-methylbutanoyl)-dihydrolipoamide -> 2-methylbutyryl-CoA + dihydrolipoamide in the mitochondria. (S)-2-methylbutanoyl-CoA:enzyme N6-(dihydrolipoyl)lysine S-(2-methylbutanoyl)transferase (EC 2.3.1.168), encoded by DBT. PMID 1943690.
- 4-methyl-2-oxopentanoate + H+ + thiamin-PP -> CO2 + 2-(3-methyl-1-hydroxybutyl)thiamine diphosphate in the mitochondria. MAR20176 (EC 1.2.4.4), encoded by BCKDHA and BCKDHB. PMID 29752936.
- lipoamide + 2-(3-methyl-1-hydroxybutyl)thiamine diphosphate -> S-(3-methylbutanoyl)-dihydrolipoamide + thiamin-PP in the mitochondria. 4-methyl-2-oxopentanoate:[dihydrolipoyllysine-residue (2-methylpropanoyl)transferase] lipoyllysine 2-oxidoreductase (decarboxylating, acceptor-2-methylpropanoylating) (EC 1.2.4.4), encoded by BCKDHB and DBT and BCKDHA. PMID 11839747, 12387880, 15576032.
- CoA + S-(3-methylbutanoyl)-dihydrolipoamide -> dihydrolipoamide + isovaleryl-CoA in the mitochondria. 3-methylbutanoyl-CoA:enzyme N6-(dihydrolipoyl)lysine S-(3-methylbutanoyl)transferase (EC 2.3.1.168), encoded by DBT. PMID 1943690.
- 2-methyl-3-oxopropanoate + glutamate <-> AKG + D-3-amino-isobutanoate in the mitochondria. MAR03792 (EC 2.6.1.22, 2.6.1.40), encoded by AGXT2 or ABAT. PMID 5773299.
- AKG + isoleucine -> 2-oxo-3-methylvalerate + glutamate in the mitochondria. L-Leucine:2-oxoglutarate aminotransferase (EC 2.6.1.42), encoded by BCAT2. PMID 12234469, 12504794, 8938168, 9681479, 974100.
- AKG + leucine -> 4-methyl-2-oxopentanoate + glutamate in the mitochondria. L-Leucine:2-oxoglutarate aminotransferase (EC 2.6.1.42, 2.6.1.6), encoded by BCAT2. PMID 12234469, 12504794, 8938168, 9681479, 974100.
- 2-methyl-3-oxopropanoate + H2O + NAD+ -> 2 H+ + methylmalonate + NADH in the mitochondria. (S)-Methylmalonate semialdehyde:NAD+ oxidoreductase (EC 1.2.1.3, 1.2.3.1), encoded by ALDH3A2 or ALDH2 or ALDH1B1 or AOX1 or ALDH9A1 or ALDH7A1. PMID 10947204, 10989432, 1527093, 16683190, 8120000, 8155713, 8634152, 9787093.
- 2-methyl-3-oxopropanoate + H2O + O2 -> H+ + H2O2 + methylmalonate in the cytosol. (S)-Methylmalonate semialdehyde:oxygen oxidoreductase (EC 1.2.3.1), encoded by AOX1. PMID 11569919, 16143537.
- H+ + methylmalonyl-CoA -> CO2 + propanoyl-CoA in the cytosol. Methylmalonyl Coenzyme A Decarboxylase (EC 4.1.1.9), encoded by MLYCD. PMID 12123667, 12955715.
- H+ + methylmalonyl-CoA -> CO2 + propanoyl-CoA in the peroxisome. Methylmalonyl Coenzyme A Decarboxylase, Peroxisomal (EC 4.1.1.9), encoded by MLYCD. PMID 12123667, 12955715.
- glycine + phenylacetyl-CoA -> CoA + H+ + Phenylacetylglycine_phacgly in the cytosol. Glycine N-Acyltransferase, Phenylacetate (EC 2.3.1.13), no gene assigned.
- H2O + HMG-CoA -> CoA + H+ + 3-Hydroxy-3-Methyl-Glutarate in the cytosol. Formation of 3-Hydroxy-3-Methyl-Glutarate, no gene assigned. PMID 11755680, 20470824. https://www.springer.com/gp/book/9789400957800
- H+ + NADPH + 3-Methyl-Glutaconate -> NADP+ + 3-Methyl-Glutarate in the cytosol. Formation of 3-Methyl-Glutarate, no gene assigned. PMID 20882351, 21050883. ISBN:9789400957800
- H2O + 3-Hydroxyisovaleryl Coenzyme A -> CoA + H+ + 3-Hydroxyisovaleric Acid in the mitochondria. Formation of 3-Hydroxy-Isovalerate, no gene assigned. PMID 4684367, 7116632. ISBN:9783642157196;https://www.springer.com/gp/book/9789400957800